One subsystem of Maribacter_algarum (AuReMe/HoloInteract), a genome-scale metabolic model of Maribacter algarum (ex Zhang et al. 2020): 6 reactions and 9 genes.

reaction | equation | compartment | EC | gene rule | PMID
aspartate-semialdehyde dehydrogenase | L-aspartate 4-semialdehyde + phosphate + NADP+ <-> L-aspartyl-4-phosphate + NADPH + H+ | cytosol | - | FEE95_RS06585 | -
aspartate kinase | L-aspartate + ATP -> L-aspartyl-4-phosphate + ADP | cytosol | - | (FEE95_RS16750) or (FEE95_RS14520) or (FEE95_RS03325) or (FEE95_RS03395) | -
diaminopimelate epimerase | L,L-diaminopimelate <-> meso-diaminopimelate | cytosol | - | FEE95_RS17160 | -
diaminopimelate decarboxylase | meso-diaminopimelate + H+ -> L-lysine + CO2 | cytosol | - | FEE95_RS19465 | -
4-hydroxy-tetrahydrodipicolinate synthase | pyruvate + L-aspartate 4-semialdehyde -> (2S,4S)-4-hydroxy-2,3,4,5-tetrahydrodipicolinate + H2O + H+ | cytosol | - | FEE95_RS10440 | -
4-hydroxy-tetrahydrodipicolinate reductase | (2S,4S)-4-hydroxy-2,3,4,5-tetrahydrodipicolinate + NAD(P)H + H+ -> (S)-2,3,4,5-tetrahydrodipicolinate + NAD(P)+ + H2O | cytosol | - | FEE95_RS18305 | -

Genes: FEE95_RS06585, FEE95_RS16750, FEE95_RS14520, FEE95_RS03325, FEE95_RS03395, FEE95_RS19465, FEE95_RS17160, FEE95_RS10440, FEE95_RS18305

Subsystem: L-lysine biosynthesis VI